# Cardiolipin Biosynthesis CL(a-13:0/i-24:0/a-13:0/i-18:0)[rac] (SMP0536274)

Organism: Mus musculus
Category: Metabolite Pathway / Metabolic

## Summary
Cardiolipin (CL) is an important component of the inner mitochondrial membrane where it constitutes about 20% of the total lipid composition. It is essential for the optimal function of numerous enzymes that are involved in mitochondrial energy metabolism (Wikipedia). Cardiolipin biosynthesis occurs mainly in the mitochondria, but there also exists an alternative synthesis route for CDP-diacylglycerol that takes place in the endoplasmic reticulum. This second route may supplement this pathway. All membrane-localized enzymes are coloured dark green in the image. First, dihydroxyacetone phosphate (or glycerone phosphate) from glycolysis is used by the cytosolic enzyme glycerol-3-phosphate dehydrogenase [NAD(+)] to synthesize sn-glycerol 3-phosphate. Second, the mitochondrial outer membrane enzyme glycerol-3-phosphate acyltransferase esterifies an acyl-group to the sn-1 position of sn-glycerol 3-phosphate to form 1-acyl-sn-glycerol 3-phosphate (lysophosphatidic acid or LPA). Third, the enzyme 1-acyl-sn-glycerol-3-phosphate acyltransferase converts LPA into phosphatidic acid (PA or 1,2-diacyl-sn-glycerol 3-phosphate) by esterifying an acyl-group to the sn-2 position of the glycerol backbone. PA is then transferred to the inner mitochondrial membrane to continue cardiolipin synthesis. Fourth, magnesium-dependent phosphatidate cytidylyltransferase catalyzes the conversion of PA into CDP-diacylglycerol. Fifth, CDP-diacylglycerol--glycerol-3-phosphate 3-phosphatidyltransferase synthesizes phosphatidylglycerophosphate (PGP). Sixth, phosphatidylglycerophosphatase and protein-tyrosine phosphatase dephosphorylates PGP to form phosphatidylglycerol (PG). Last, cardiolipin synthase catalyzes the synthesis of cardiolipin by transferring a phosphatidyl group from a second CDP-diacylglycerol to PG. It requires a divalent metal cation cofactor.

## Proteins
Glycerol-3-phosphate dehydrogenase [NAD(+)], cytoplasmic (Gpd1, P13707); Glycerol-3-phosphate dehydrogenase [NAD(+)], cytoplasmic (Gpd1, Q5DTS5); 1-Acyl-sn-glycerol-3-phosphate acyltransferase epsilon (Agpat5, Q9D1E8); 1-acyl-sn-glycerol-3-phosphate acyltransferase epsilon (Agpat5, Q8CGN6); Phosphatidate cytidylyltransferase 2 (Cds2, Q99L43); Phosphatidate cytidylyltransferase 2 (Cds2, Q6NSU1); CDP-diacylglycerol--glycerol-3-phosphate 3-phosphatidyltransferase, mitochondrial (Pgs1, Q8BHF7); CDP-diacylglycerol--glycerol-3-phosphate 3-phosphatidyltransferase, mitochondrial (Pgs1, Q8R4R7); Phosphatidylglycerophosphatase and protein-tyrosine phosphatase 1 (Ptpmt1, Q66GT5); Phosphatidylglycerophosphatase and protein-tyrosine phosphatase 1 (Ptpmt1, Q9D622); Glycerol-3-phosphate acyltransferase; Cardiolipin synthase

## Genes in the diagram
Gpam, Crls1

## Metabolites
Anteisotridecanoyl-CoA; CDP-DG(a-13:0/i-18:0); CDP-DG(a-13:0/i-24:0); Coenzyme A; Cytidine monophosphate; Cytidine triphosphate; Dihydroxyacetone phosphate; Glycerol 3-phosphate; Hydrogen Ion; Isotetracosanoyl-CoA; LysoPA(a-13:0/0:0); NAD; NADH; PA(a-13:0/i-24:0); PG(16:0/16:0); PGP(a-13:0/i-24:0); Phosphate; Pyrophosphate; Water

## Reactions among these elements
1. Dihydroxyacetone phosphate + NADH => Glycerol 3-phosphate + NAD; catalyst: Glycerol-3-phosphate dehydrogenase [NAD(+)], cytoplasmic (Gpd1)
2. Anteisotridecanoyl-CoA + Glycerol 3-phosphate => Coenzyme A + LysoPA(a-13:0/0:0); catalyst: Glycerol-3-phosphate acyltransferase
3. LysoPA(a-13:0/0:0) + Isotetracosanoyl-CoA => PA(a-13:0/i-24:0) + Coenzyme A; catalyst: 1-Acyl-sn-glycerol-3-phosphate acyltransferase epsilon
4. Cytidine triphosphate + PA(a-13:0/i-24:0) => Pyrophosphate + CDP-DG(a-13:0/i-24:0); catalyst: Phosphatidate cytidylyltransferase 2
5. CDP-DG(a-13:0/i-24:0) + Glycerol 3-phosphate => PGP(a-13:0/i-24:0) + Cytidine monophosphate; catalyst: CDP-diacylglycerol--glycerol-3-phosphate 3-phosphatidyltransferase, mitochondrial

## References
PMID 3027100, PMID 3755721, PMID 3015943, PMID 1721057, PMID 16682971, PMID 16141072